Sporosarcina_sp_MAG_01_testmultiplegenomes (TheMEMOLab/SalmonMicrobialGenomeAtlas_SMGA): Porphyrin and chlorophyll metabolism
Organism: an organism or community that the file does not name
26 reactions and 21 genes.
The model file names no subsystems; reactions are grouped by the subsystem or pathway that their identifiers have in BiGG, VMH, KEGG or MetaCyc, so a group may be only a fragment of its pathway.

reaction | equation | compartment | EC | gene rule | PMID
R_rxn00029: 5 aminolevulinate hydro lyase adding 5 aminolevulinate and cyclizing porphobilinogen forming | 2 5-Amino-4-oxopentanoate => 2 H2O + H+ + Porphobilinogen | cytosol | 4.2.1.24 | Sporosarcina_sp._MAG_01__testmultiplegenomes.RAST.CDS.1561 | -
R_rxn00060: porphobilinogen 4 2 carboxyethyl 3 carboxymethylpyrrol 2 ylmethyltransferase hydrolysing | H2O + 4 Porphobilinogen => 4 Ammonium + Hydroxymethylbilane | cytosol | 2.5.1.61, 4.3.1.8 | Sporosarcina_sp._MAG_01__testmultiplegenomes.RAST.CDS.1563 | -
R_rxn02264: Hydroxymethylbilane hydro lyasecyclizing | Hydroxymethylbilane <=> H2O + Uroporphyrinogen III | cytosol | 4.2.1.75 | Sporosarcina_sp._MAG_01__testmultiplegenomes.RAST.CDS.1562 | -
R_rxn02287: S adenosyl L methionine uroporphyrin III C methyltransferase | 2 S-Adenosyl-L-methionine + Uroporphyrinogen III => H+ + 2 S-Adenosyl-L-homocysteine + Dihydrosirohydrochlorin | cytosol | 2.1.1.107 | unknown gene | -
R_rxn02774: S Adenosyl L methionine uroporphyrin III C methyltransferase | NAD+ + Dihydrosirohydrochlorin => 2 H+ + NADH + Sirohydrochlorin | cytosol | 1.3.1.76 | unknown gene | -
R_rxn02056: S Adenosyl L methionine uroporphyrin III C methyltransferase | Fe2+ + Sirohydrochlorin => 2 H+ + Siroheme | cytosol | 4.99.1.4 | unknown gene | -
R_rxn02288: Uroporphyrinogen III carboxy lyase | 4 H+ + Uroporphyrinogen III => 4 CO2 + Coproporphyrinogen III | cytosol | 4.1.1.37 | Sporosarcina_sp._MAG_01__testmultiplegenomes.RAST.CDS.1713 or Sporosarcina_sp._MAG_01__testmultiplegenomes.RAST.CDS.1725 | -
R_rxn01084: ATP cobIalamin Co beta adenosyltransferase | ATP + Cob(I)alamin => Inorganic triphosphate + Adenosylcobalamin | cytosol | 2.5.1.17 | Sporosarcina_sp._MAG_01__testmultiplegenomes.RAST.CDS.2763 or Sporosarcina_sp._MAG_01__testmultiplegenomes.RAST.CDS.2721 | -
R_rxn03538: R05223 | N1-(alpha-D-ribosyl)-5,6-dimethylbenzimidazole + Adenosine-GDP-cobinamide <=> H+ + GMP + Adenosylcobalamin | cytosol | 2.7.8.26 | Sporosarcina_sp._MAG_01__testmultiplegenomes.RAST.CDS.2760 or Sporosarcina_sp._MAG_01__testmultiplegenomes.RAST.CDS.2760 | -
R_rxn01629: S 4 Amino 5 oxopentanoate 4 5 aminomutase | 5-Amino-4-oxopentanoate <=> L-Glutamate 1-semialdehyde | cytosol | 5.4.3.8 | Sporosarcina_sp._MAG_01__testmultiplegenomes.RAST.CDS.1560 | -
R_rxn02304: protoporphyrinogen IX oxygen oxidoreductase | 3 O2 + 2 Protoporphyrinogen IX => 6 H2O + 2 Protoporphyrin | cytosol | 1.3.3.4 | Sporosarcina_sp._MAG_01__testmultiplegenomes.RAST.CDS.1715 or Sporosarcina_sp._MAG_01__testmultiplegenomes.RAST.CDS.1727 | -
R_rxn00224: protoheme ferro lyase protoporphyrin forming | Fe2+ + Protoporphyrin <=> 2 H+ + Protoheme | cytosol | 4.99.1.1 | Sporosarcina_sp._MAG_01__testmultiplegenomes.RAST.CDS.2787 | -
R_rxn05120: protoheme IX farnesyltransferase | H2O + Protoheme + Farnesyl diphosphate => H+ + Diphosphate + Heme O | cytosol | 2.5.1.- | Sporosarcina_sp._MAG_01__testmultiplegenomes.RAST.CDS.1643 or Sporosarcina_sp._MAG_01__testmultiplegenomes.RAST.CDS.1413 | -
R_rxn20627: protoporphyrinogen oxidase | 3 O2 + Protoporphyrinogen IX <=> 3 Hydrogen peroxide + Protoporphyrin | cytosol | 1.3.3.4 | Sporosarcina_sp._MAG_01__testmultiplegenomes.RAST.CDS.1715 or Sporosarcina_sp._MAG_01__testmultiplegenomes.RAST.CDS.1727 | -
R_rxn02897: Nicotinate nucleotide dimethylbenzimidazole phospho D ribosyltransferase | Nicotinate D-ribonucleotide + 5,6-Dimethylbenzimidazole <=> H+ + Nicotinate + N1-(5-Phospho-alpha-D-ribosyl)-5,6-dimethylbenzimidazole | cytosol | 2.4.2.21 | Sporosarcina_sp._MAG_01__testmultiplegenomes.RAST.CDS.1644 | -
R_rxn03150: R04594 | H2O + N1-(5-Phospho-alpha-D-ribosyl)-5,6-dimethylbenzimidazole => Phosphate + N1-(alpha-D-ribosyl)-5,6-dimethylbenzimidazole | cytosol | 3.1.3.73 | Sporosarcina_sp._MAG_01__testmultiplegenomes.RAST.CDS.2761 | -
R_rxn03384: Uroporphyrinogen I carboxy lyase | 4 H+ + Uroporphyrinogen I(8-) => 4 CO2 + Coproporphyrinogen I | cytosol | 4.1.1.37 | Sporosarcina_sp._MAG_01__testmultiplegenomes.RAST.CDS.1725 or Sporosarcina_sp._MAG_01__testmultiplegenomes.RAST.CDS.1713 | -
R_rxn03535: ATP cobIyrinic acid a c diamide Cobeta adenosyltransferase | ATP + H+ + Cob(I)yrinate a,c diamide => Inorganic triphosphate + Adenosyl cobyrinate diamide | cytosol | 2.5.1.17 | Sporosarcina_sp._MAG_01__testmultiplegenomes.RAST.CDS.2721 or Sporosarcina_sp._MAG_01__testmultiplegenomes.RAST.CDS.2763 | -
R_rxn03540: R05225 | 4 ATP + 4 H2O + 4 L-Glutamine + Adenosyl cobyrinate diamide => 4 H+ + 4 ADP + 4 Phosphate + 4 L-Glutamate + Adenosyl-cobyric acid | cytosol | 6.3.5.10 | Sporosarcina_sp._MAG_01__testmultiplegenomes.RAST.CDS.2759 | -
R_rxn04384: adenosylcobyric acid R 1 aminopropan 2 yl phosphate ligase | ATP + Adenosyl-cobyric acid + D-1-Aminopropan-2-ol O-phosphate => H+ + ADP + Phosphate + Adenosyl cobinamide phosphate | cytosol | 6.3.1.10 | Sporosarcina_sp._MAG_01__testmultiplegenomes.RAST.CDS.329 or Sporosarcina_sp._MAG_01__testmultiplegenomes.RAST.CDS.2756 | -
R_rxn03537: R05222 | GTP + Adenosyl cobinamide phosphate => H+ + Diphosphate + Adenosine-GDP-cobinamide | cytosol | 2.7.7.62 | Sporosarcina_sp._MAG_01__testmultiplegenomes.RAST.CDS.2758 | -
R_rxn05054: adenosylcobyric acid R 1 aminopropan 2 ol ligase ADP forming | ATP + Adenosyl-cobyric acid + 1-Aminopropan-2-ol => H+ + ADP + Phosphate + Adenosyl cobinamide | cytosol | 6.3.1.10 | Sporosarcina_sp._MAG_01__testmultiplegenomes.RAST.CDS.2756 or Sporosarcina_sp._MAG_01__testmultiplegenomes.RAST.CDS.329 | -
R_rxn03536: R05221 | ATP + Adenosyl cobinamide => H+ + ADP + Adenosyl cobinamide phosphate | cytosol | 2.7.1.156 | Sporosarcina_sp._MAG_01__testmultiplegenomes.RAST.CDS.2758 | -
R_rxn04413: R06558 | GTP + Adenosyl cobinamide => H+ + GDP + Adenosyl cobinamide phosphate | cytosol | 2.7.1.156 | Sporosarcina_sp._MAG_01__testmultiplegenomes.RAST.CDS.2758 | -
R_rxn04385: L threonine O 3 phosphate carboxy lyase | H+ + L-Threonine O-3-phosphate => CO2 + D-1-Aminopropan-2-ol O-phosphate | cytosol | 4.1.1.81 | Sporosarcina_sp._MAG_01__testmultiplegenomes.RAST.CDS.2757 | -
R_rxn05029: ATP cobinamide Cobeta adenosyltransferase | ATP + H+ + Cobinamide => Inorganic triphosphate + Adenosyl cobinamide | cytosol | 2.5.1.17 | Sporosarcina_sp._MAG_01__testmultiplegenomes.RAST.CDS.2721 or Sporosarcina_sp._MAG_01__testmultiplegenomes.RAST.CDS.2763 | -

Genes: Sporosarcina_sp._MAG_01__testmultiplegenomes.RAST.CDS.1561, Sporosarcina_sp._MAG_01__testmultiplegenomes.RAST.CDS.1563, Sporosarcina_sp._MAG_01__testmultiplegenomes.RAST.CDS.2787, Sporosarcina_sp._MAG_01__testmultiplegenomes.RAST.CDS.2763, Sporosarcina_sp._MAG_01__testmultiplegenomes.RAST.CDS.2721, Sporosarcina_sp._MAG_01__testmultiplegenomes.RAST.CDS.1560, Sporosarcina_sp._MAG_01__testmultiplegenomes.RAST.CDS.1562, Sporosarcina_sp._MAG_01__testmultiplegenomes.RAST.CDS.1713, Sporosarcina_sp._MAG_01__testmultiplegenomes.RAST.CDS.1725, Sporosarcina_sp._MAG_01__testmultiplegenomes.RAST.CDS.1715, Sporosarcina_sp._MAG_01__testmultiplegenomes.RAST.CDS.1727, Sporosarcina_sp._MAG_01__testmultiplegenomes.RAST.CDS.1644, Sporosarcina_sp._MAG_01__testmultiplegenomes.RAST.CDS.2761, Sporosarcina_sp._MAG_01__testmultiplegenomes.RAST.CDS.2758, Sporosarcina_sp._MAG_01__testmultiplegenomes.RAST.CDS.2760, Sporosarcina_sp._MAG_01__testmultiplegenomes.RAST.CDS.2759, Sporosarcina_sp._MAG_01__testmultiplegenomes.RAST.CDS.329, Sporosarcina_sp._MAG_01__testmultiplegenomes.RAST.CDS.2756, Sporosarcina_sp._MAG_01__testmultiplegenomes.RAST.CDS.2757, Sporosarcina_sp._MAG_01__testmultiplegenomes.RAST.CDS.1643, Sporosarcina_sp._MAG_01__testmultiplegenomes.RAST.CDS.1413